P3_G6 (Mvgnu/glyclact): Transport, Inner Membrane (part 2 of 2)
Organism: an organism or community that the file does not name
248 reactions and 152 genes.
The model file names no subsystems; reactions are grouped by the subsystem or pathway that their identifiers have in BiGG, VMH, KEGG or MetaCyc, so a group may be only a fragment of its pathway.

132. 2-O-alpha-mannosyl-D-glycerate transport via PEP:Pyr PTS (periplasm) (MANGLYCptspp)
   2(alpha-D-Mannosyl)-D-glycerate [periplasm] + Phosphoenolpyruvate [cytosol] → 2(alpha-D-Mannosyl-6-phosphate)-D-glycerate [cytosol] + Pyruvate [cytosol]
   Genes: ACHFPADA_00983

133. D-mannose transport via PEP:Pyr PTS (periplasm) (MANptspp)
   D-Mannose [periplasm] + Phosphoenolpyruvate [cytosol] → D-Mannose 6-phosphate [cytosol] + Pyruvate [cytosol]
   Genes: ACHFPADA_00983

134. Methanol reversible transport via diffusion (periplasm) (MEOHtrpp)
   Methanol [periplasm] ⇌ Methanol [cytosol]
   Genes: none (spontaneous)

135. D-methionine transport via ABC system (periplasm) (METDabcpp)
   ATP [cytosol] + H2O [cytosol] + D-Methionine [periplasm] → ADP [cytosol] + H+ [cytosol] + D-Methionine [cytosol] + Phosphate [cytosol]
   Genes: ACHFPADA_00915 or ACHFPADA_01028

136. 1-O-methyl-Beta-D-glucuronate transport via proton symport (periplasm) (METGLCURt2pp)
   H+ [periplasm] + 1-O-methyl-Beta-D-glucuronate [periplasm] → H+ [cytosol] + 1-O-methyl-Beta-D-glucuronate [cytosol]
   Genes: ACHFPADA_02018

137. Manganese transport in via permease (no H+) (MN2tipp)
   Manganese [cytosol] → Manganese [periplasm]

138. Mannitol transport via PEP:Pyr PTS (periplasm) (MNLptspp)
   D-Mannitol [periplasm] + Phosphoenolpyruvate [cytosol] → D-Mannitol 1-phosphate [cytosol] + Pyruvate [cytosol]
   Genes: ACHFPADA_00982 or ACHFPADA_00983 or (ACHFPADA_00982 and ACHFPADA_00983)

139. Methanesulfonate transport via ABC system (periplasm) (MSO3abcpp)
   ATP [cytosol] + H2O [cytosol] + Methanesulfonate [periplasm] → ADP [cytosol] + H+ [cytosol] + Methanesulfonate [cytosol] + Phosphate [cytosol]
   Genes: ACHFPADA_01181 or ACHFPADA_01439 or (ACHFPADA_01181 and ACHFPADA_01183) or (ACHFPADA_01183 and ACHFPADA_01338) or (ACHFPADA_01181 and ACHFPADA_01182 and ACHFPADA_01183)

140. Passive diffusion (M_XYLtpp)
   M-Xylene [periplasm] ⇌ M-Xylene [cytosol]

141. Nickel transport out via antiport (periplasm) (NI2t4pp)
   H+ [periplasm] + Potassium [periplasm] + Nickel [cytosol] → H+ [cytosol] + Potassium [cytosol] + Nickel [periplasm]
   Genes: ACHFPADA_01010 or ACHFPADA_02744

142. NMN permease (periplasm) (NMNPtpp)
   NMN [periplasm] → NMN [cytosol]
   Genes: ACHFPADA_03143

143. Nitrate transport via ABC system (periplasm) (NO3abcpp), EC 3.6.3.26
   ATP [cytosol] + H2O [cytosol] + Nitrate [periplasm] → ADP [cytosol] + H+ [cytosol] + Nitrate [cytosol] + Phosphate [cytosol]
   Genes: ACHFPADA_01181 or ACHFPADA_01439 or (ACHFPADA_00581 and ACHFPADA_01181) or (ACHFPADA_01181 and ACHFPADA_01440) or (ACHFPADA_00581 and ACHFPADA_01181 and ACHFPADA_01440)

144. OxalateH antiporter  periplasm (OXAtpp)
   H+ [periplasm] + Oxalate [cytosol] → H+ [cytosol] + Oxalate [periplasm]

145. Phosphatidate transport via ABC system (n-C12:0, periplasm) (PA120abcpp)
   ATP [cytosol] + H2O [cytosol] + 1,2-didodecanoyl-sn-glycerol 3-phosphate [cytosol] → ADP [cytosol] + H+ [cytosol] + 1,2-didodecanoyl-sn-glycerol 3-phosphate [periplasm] + Phosphate [cytosol]
   Genes: ACHFPADA_00052 or ACHFPADA_02969

146. Phosphatidate transport via ABC system (n-C14:0, periplasm) (PA140abcpp)
   ATP [cytosol] + H2O [cytosol] + 1,2-ditetradecanoyl-sn-glycerol 3-phosphate [cytosol] → ADP [cytosol] + H+ [cytosol] + 1,2-ditetradecanoyl-sn-glycerol 3-phosphate [periplasm] + Phosphate [cytosol]
   Genes: ACHFPADA_00052

147. Phosphatidate transport via ABC system (n-C14:1, periplasm) (PA141abcpp)
   ATP [cytosol] + H2O [cytosol] + 1,2-ditetradec-7-enoyl-sn-glycerol 3-phosphate [cytosol] → ADP [cytosol] + H+ [cytosol] + 1,2-ditetradec-7-enoyl-sn-glycerol 3-phosphate [periplasm] + Phosphate [cytosol]
   Genes: ACHFPADA_00052

148. Phosphatidate transport via ABC system (n-C16:0, periplasm) (PA160abcpp)
   ATP [cytosol] + H2O [cytosol] + 1,2-dihexadecanoyl-sn-glycerol 3-phosphate [cytosol] → ADP [cytosol] + H+ [cytosol] + 1,2-dihexadecanoyl-sn-glycerol 3-phosphate [periplasm] + Phosphate [cytosol]
   Genes: ACHFPADA_00052 or ACHFPADA_02969

149. Phosphatidate transport via ABC system (n-C16:1, periplasm) (PA161abcpp)
   ATP [cytosol] + H2O [cytosol] + 1,2-dihexadec-9-enoyl-sn-glycerol 3-phosphate [cytosol] → ADP [cytosol] + H+ [cytosol] + 1,2-dihexadec-9-enoyl-sn-glycerol 3-phosphate [periplasm] + Phosphate [cytosol]
   Genes: ACHFPADA_00052 or ACHFPADA_02969

150. Phosphatidate transport via ABC system (n-C18:0, periplasm) (PA180abcpp)
   ATP [cytosol] + H2O [cytosol] + 1,2-dioctadecanoyl-sn-glycerol 3-phosphate [cytosol] → ADP [cytosol] + H+ [cytosol] + 1,2-dioctadecanoyl-sn-glycerol 3-phosphate [periplasm] + Phosphate [cytosol]
   Genes: ACHFPADA_00052 or ACHFPADA_02969

151. Phosphatidate transport via ABC system (n-C18:1, periplasm) (PA181abcpp)
   ATP [cytosol] + H2O [cytosol] + 1,2-dioctadec-11-enoyl-sn-glycerol 3-phosphate [cytosol] → ADP [cytosol] + H+ [cytosol] + 1,2-dioctadec-11-enoyl-sn-glycerol 3-phosphate [periplasm] + Phosphate [cytosol]
   Genes: ACHFPADA_00052 or ACHFPADA_02969

152. Phosphatidylethanolamine transport via ABC system (n-C12:0, periplasm) (PE120abcpp)
   ATP [cytosol] + H2O [cytosol] + Phosphatidylethanolamine (didodecanoyl, n-C12:0) [cytosol] → ADP [cytosol] + H+ [cytosol] + Phosphatidylethanolamine (didodecanoyl, n-C12:0) [periplasm] + Phosphate [cytosol]
   Genes: ACHFPADA_00052 or ACHFPADA_02969

153. Phosphatidylethanolamine transport via ABC system (n-C14:1, periplasm) (PE141abcpp)
   ATP [cytosol] + H2O [cytosol] + Phosphatidylethanolamine (ditetradec-7-enoyl, n-C14:1) [cytosol] → ADP [cytosol] + H+ [cytosol] + Phosphatidylethanolamine (ditetradec-7-enoyl, n-C14:1) [periplasm] + Phosphate [cytosol]
   Genes: ACHFPADA_00052 or ACHFPADA_02969

154. Phosphatidylethanolamine transport via ABC system (n-C16:1, periplasm) (PE161abcpp)
   ATP [cytosol] + H2O [cytosol] + Phosphatidylethanolamine (dihexadec-9enoyl, n-C16:1) [cytosol] → ADP [cytosol] + H+ [cytosol] + Phosphatidylethanolamine (dihexadec-9enoyl, n-C16:1) [periplasm] + Phosphate [cytosol]
   Genes: ACHFPADA_00052 or ACHFPADA_02969

155. Phosphatidylglycerol transport via ABC system (n-C12:0, periplasm) (PG120abcpp)
   ATP [cytosol] + H2O [cytosol] + Phosphatidylglycerol (didodecanoyl, n-C12:0) [cytosol] → ADP [cytosol] + H+ [cytosol] + Phosphatidylglycerol (didodecanoyl, n-C12:0) [periplasm] + Phosphate [cytosol]
   Genes: ACHFPADA_00052 or ACHFPADA_02969

156. Phosphatidylglycerol transport via ABC system (n-C14:0, periplasm) (PG140abcpp)
   ATP [cytosol] + H2O [cytosol] + Phosphatidylglycerol (ditetradecanoyl, n-C14:0) [cytosol] → ADP [cytosol] + H+ [cytosol] + Phosphatidylglycerol (ditetradecanoyl, n-C14:0) [periplasm] + Phosphate [cytosol]
   Genes: ACHFPADA_00052 or ACHFPADA_02969

157. Phosphatidylglycerol transport via ABC system (n-C14:1, periplasm) (PG141abcpp)
   ATP [cytosol] + H2O [cytosol] + Phosphatidylglycerol (ditetradec-7-enoyl, n-C14:1) [cytosol] → ADP [cytosol] + H+ [cytosol] + Phosphatidylglycerol (ditetradec-7-enoyl, n-C14:1) [periplasm] + Phosphate [cytosol]
   Genes: ACHFPADA_00052 or ACHFPADA_02969

158. Phosphatidylglycerol transport via ABC system (n-C16:0, periplasm) (PG160abcpp)
   ATP [cytosol] + H2O [cytosol] + Phosphatidylglycerol (dihexadecanoyl, n-C16:0) [cytosol] → ADP [cytosol] + H+ [cytosol] + Phosphatidylglycerol (dihexadecanoyl, n-C16:0) [periplasm] + Phosphate [cytosol]
   Genes: ACHFPADA_00052 or ACHFPADA_02969

159. Phosphatidylglycerol transport via ABC system (n-C16:1, periplasm) (PG161abcpp)
   ATP [cytosol] + H2O [cytosol] + Phosphatidylglycerol (dihexadec-9-enoyl, n-C16:1) [cytosol] → ADP [cytosol] + H+ [cytosol] + Phosphatidylglycerol (dihexadec-9-enoyl, n-C16:1) [periplasm] + Phosphate [cytosol]
   Genes: ACHFPADA_00052 or ACHFPADA_02969

160. Phosphatidylglycerol transport via ABC system (n-C18:0, periplasm) (PG180abcpp)
   ATP [cytosol] + H2O [cytosol] + Phosphatidylglycerol (dioctadecanoyl, n-C18:0) [cytosol] → ADP [cytosol] + H+ [cytosol] + Phosphatidylglycerol (dioctadecanoyl, n-C18:0) [periplasm] + Phosphate [cytosol]
   Genes: ACHFPADA_00052 or ACHFPADA_02969

161. Phosphatidylglycerol transport via ABC system (n-C18:1, periplasm) (PG181abcpp)
   ATP [cytosol] + H2O [cytosol] + Phosphatidylglycerol (dioctadec-11-enoyl, n-C18:1) [cytosol] → ADP [cytosol] + H+ [cytosol] + Phosphatidylglycerol (dioctadec-11-enoyl, n-C18:1) [periplasm] + Phosphate [cytosol]
   Genes: ACHFPADA_00052 or ACHFPADA_02969

162. Phosphatidylglycerophosphate transport via ABC system (n-C12:0, periplasm) (PGP120abcpp)
   ATP [cytosol] + H2O [cytosol] + Phosphatidylglycerophosphate (didodecanoyl, n-C12:0) [cytosol] → ADP [cytosol] + H+ [cytosol] + Phosphatidylglycerophosphate (didodecanoyl, n-C12:0) [periplasm] + Phosphate [cytosol]
   Genes: ACHFPADA_00052 or ACHFPADA_02969

163. Phosphatidylglycerophosphate transport via ABC system (n-C14:0, periplasm) (PGP140abcpp)
   ATP [cytosol] + H2O [cytosol] + Phosphatidylglycerophosphate (ditetradecanoyl, n-C14:0) [cytosol] → ADP [cytosol] + H+ [cytosol] + Phosphatidylglycerophosphate (ditetradecanoyl, n-C14:0) [periplasm] + Phosphate [cytosol]
   Genes: ACHFPADA_00052 or ACHFPADA_02969

164. Phosphatidylglycerophosphate transport via ABC system (n-C14:1, periplasm) (PGP141abcpp)
   ATP [cytosol] + H2O [cytosol] + Phosphatidylglycerophosphate (ditetradec-7-enoyl, n-C14:1) [cytosol] → ADP [cytosol] + H+ [cytosol] + Phosphatidylglycerophosphate (ditetradec-7-enoyl, n-C14:1) [periplasm] + Phosphate [cytosol]
   Genes: ACHFPADA_00052 or ACHFPADA_02969

165. Phosphatidylglycerophosphate transport via ABC system (n-C16:0, periplasm) (PGP160abcpp)
   ATP [cytosol] + H2O [cytosol] + Phosphatidylglycerophosphate (dihexadecanoyl, n-C16:0) [cytosol] → ADP [cytosol] + H+ [cytosol] + Phosphatidylglycerophosphate (dihexadecanoyl, n-C16:0) [periplasm] + Phosphate [cytosol]
   Genes: ACHFPADA_00052 or ACHFPADA_02969

166. Phosphatidylglycerophosphate transport via ABC system (n-C16:1, periplasm) (PGP161abcpp)
   ATP [cytosol] + H2O [cytosol] + Phosphatidylglycerophosphate (dihexadec-9-enoyl, n-C16:1) [cytosol] → ADP [cytosol] + H+ [cytosol] + Phosphatidylglycerophosphate (dihexadec-9-enoyl, n-C16:1) [periplasm] + Phosphate [cytosol]
   Genes: ACHFPADA_00052 or ACHFPADA_02969

167. Phosphatidylglycerophosphate transport via ABC system (n-C18:0, periplasm) (PGP180abcpp)
   ATP [cytosol] + H2O [cytosol] + Phosphatidylglycerophosphate (dioctadecanoyl, n-C18:0) [cytosol] → ADP [cytosol] + H+ [cytosol] + Phosphatidylglycerophosphate (dioctadecanoyl, n-C18:0) [periplasm] + Phosphate [cytosol]
   Genes: ACHFPADA_00052 or ACHFPADA_02969

168. Phosphatidylglycerophosphate transport via ABC system (n-C18:1, periplasm) (PGP181abcpp)
   ATP [cytosol] + H2O [cytosol] + Phosphatidylglycerophosphate (dioctadec-11-enoyl, n-C18:1) [cytosol] → ADP [cytosol] + H+ [cytosol] + Phosphatidylglycerophosphate (dioctadec-11-enoyl, n-C18:1) [periplasm] + Phosphate [cytosol]
   Genes: ACHFPADA_00052 or ACHFPADA_02969

169. H+/Propionate symporter (periplasm) (PPAt2pp)
   H+ [periplasm] + Propionate (n-C3:0) [periplasm] → H+ [cytosol] + Propionate (n-C3:0) [cytosol]
   Genes: ACHFPADA_00778

170. Na+/Propionate symporter (periplasm) (PPAt4pp)
   Sodium [periplasm] + Propionate (n-C3:0) [periplasm] → Sodium [cytosol] + Propionate (n-C3:0) [cytosol]
   Genes: ACHFPADA_00778

171. L-Prolinylglycine (Pro-Gly) transport via ABC system (periplasm) (PROGLYabcpp)
   ATP [cytosol] + H2O [cytosol] + L-Prolinylglycine [periplasm] → ADP [cytosol] + H+ [cytosol] + Phosphate [cytosol] + L-Prolinylglycine [cytosol]
   Genes: (ACHFPADA_00548 and ACHFPADA_01840 and ACHFPADA_01841 and ACHFPADA_02331) or (ACHFPADA_00548 and ACHFPADA_01840 and ACHFPADA_01841 and ACHFPADA_02330 and ACHFPADA_02331) or (ACHFPADA_01840 and ACHFPADA_01841 and ACHFPADA_02330 and ACHFPADA_02331 and ACHFPADA_02730)

172. L-proline transport via ABC system (periplasm) (PROabcpp)
   ATP [cytosol] + H2O [cytosol] + L-Proline [periplasm] → ADP [cytosol] + H+ [cytosol] + Phosphate [cytosol] + L-Proline [cytosol]
   Genes: ACHFPADA_00639 or ACHFPADA_02506 or ACHFPADA_02509 or (ACHFPADA_01047 and ACHFPADA_02283) or (ACHFPADA_03020 and ACHFPADA_03021 and ACHFPADA_03022 and ACHFPADA_03023 and ACHFPADA_03024)

173. L-proline reversible transport via proton symport (periplasm) (PROt2rpp)
   H+ [periplasm] + L-Proline [periplasm] → H+ [cytosol] + L-Proline [cytosol]
   Genes: ACHFPADA_00947

174. Putrescine transport via ABC system (periplasm) (PTRCabcpp), EC 3.6.3.31
   ATP [cytosol] + H2O [cytosol] + Putrescine [periplasm] → ADP [cytosol] + H+ [cytosol] + Phosphate [cytosol] + Putrescine [cytosol]
   Genes: ACHFPADA_00795 or ACHFPADA_02701 or (ACHFPADA_00299 and ACHFPADA_00795) or (ACHFPADA_00344 and ACHFPADA_00345) or (ACHFPADA_00793 and ACHFPADA_00795) or (ACHFPADA_00795 and ACHFPADA_02286) or (ACHFPADA_00344 and ACHFPADA_00345 and ACHFPADA_00347) or (ACHFPADA_00792 and ACHFPADA_02702 and ACHFPADA_02703) or (ACHFPADA_00344 and ACHFPADA_00345 and ACHFPADA_00346 and ACHFPADA_00347) or (ACHFPADA_00792 and ACHFPADA_00793 and ACHFPADA_00794 and ACHFPADA_00795)

175. Putrescine transport in via proton symport (PTRCt2pp)
   H+ [periplasm] + Putrescine [periplasm] → H+ [cytosol] + Putrescine [cytosol]
   Genes: ACHFPADA_00444 or ACHFPADA_02375 or ACHFPADA_02655 or ACHFPADA_02660 or ACHFPADA_03244

176. Pyruvate reversible transport via proton symport (periplasm) (PYRt2rpp)
   H+ [periplasm] + Pyruvate [periplasm] → H+ [cytosol] + Pyruvate [cytosol]
   Genes: ACHFPADA_00778

177. Pyruvate transport via sodium symport (PYRt4pp)
   Sodium [periplasm] + Pyruvate [periplasm] → Sodium [cytosol] + Pyruvate [cytosol]
   Genes: ACHFPADA_00778

178. P methyltoluene passive diffusion (P_XYLtpp)
   P-methyltoluene [periplasm] → P-methyltoluene [cytosol]

179. Quinate transport (periplasm) (QUIN2tpp)
   Quinate [periplasm] ⇌ Quinate [cytosol]

180. Quinateproton symport transport (QUINtpp)
   H+ [periplasm] + Quinate [periplasm] → H+ [cytosol] + Quinate [cytosol]
   Genes: ACHFPADA_00947

181. R 3 Hydroxyphenyl acid transport diffusion C50   periplasm (RHAP50tpp)
   3 Hydroxy 5 phenylpentanoic acic [periplasm] ⇌ 3 Hydroxy 5 phenylpentanoic acic [cytosol]

182. R 3 Hydroxyphenyl acid transport diffusion C70   periplasm (RHAP70tpp)
   3 Hydroxy 7 phenylheptanoic acid [periplasm] ⇌ 3 Hydroxy 7 phenylheptanoic acid [cytosol]

183. R 3 Hydroxyphenyl acid transport diffusion C80   periplasm (RHAP80tpp)
   3 Hydroxy 8 phenyloctanoic acid [periplasm] ⇌ 3 Hydroxy 8 phenyloctanoic acid [cytosol]

184. R 3 Hydroxyacetylthio acid transport diffusion C40   periplasm (RHAT40tpp)
   3 Hydroxy 4 acetylthiobutanoic acid [periplasm] ⇌ 3 Hydroxy 4 acetylthiobutanoic acid [cytosol]

185. D-ribose transport via ABC system (periplasm) (RIBabcpp), EC 3.6.3.17
   ATP [cytosol] + H2O [cytosol] + D-Ribose [periplasm] → ADP [cytosol] + H+ [cytosol] + Phosphate [cytosol] + D-Ribose [cytosol]
   Genes: ACHFPADA_00828 or ACHFPADA_02098 or ACHFPADA_02355 or ACHFPADA_02388 or (ACHFPADA_00898 and ACHFPADA_00912) or (ACHFPADA_00969 and ACHFPADA_02388) or (ACHFPADA_02097 and ACHFPADA_02355) or (ACHFPADA_00828 and ACHFPADA_02864 and ACHFPADA_03121) or (ACHFPADA_02098 and ACHFPADA_02108 and ACHFPADA_03121) or (ACHFPADA_02098 and ACHFPADA_02864 and ACHFPADA_03121)

186. Salmochelin S4 transport via ABC system periplasm (SALCHS4abcpp)
   ATP [cytosol] + H2O [cytosol] + Salmochelin-S4 [cytosol] → ADP [cytosol] + H+ [cytosol] + Phosphate [cytosol] + Salmochelin-S4 [periplasm]
   Genes: ACHFPADA_00469 or ACHFPADA_02968

187. D-sorbitol transport via PEP:Pyr PTS (periplasm) (SBTptspp)
   Phosphoenolpyruvate [cytosol] + D-Sorbitol [periplasm] → Pyruvate [cytosol] + D-Sorbitol 6-phosphate [cytosol]
   Genes: ACHFPADA_00983

188. L-serine export via facilitated transport (SERtpp)
   L-Serine [cytosol] → L-Serine [periplasm]
   Genes: ACHFPADA_02585

189. Shikimate transport in via proton symport (periplasm) (SKMt2pp)
   H+ [periplasm] + Shikimate [periplasm] → H+ [cytosol] + Shikimate [cytosol]
   Genes: ACHFPADA_00947 or ACHFPADA_02205 or ACHFPADA_02926

190. Sulfite transport via ABC system (periplasm) (SO3abcpp)
   ATP [cytosol] + H2O [cytosol] + Sulfite [periplasm] → ADP [cytosol] + H+ [cytosol] + Phosphate [cytosol] + Sulfite [cytosol]
   Genes: ACHFPADA_02701

191. Sucrose transport via PEP:Pyr  (periplasm) (SUCptspp)
   Phosphoenolpyruvate [cytosol] + Sucrose [periplasm] → Pyruvate [cytosol] + Sucrose 6-phosphate [cytosol]
   Genes: ACHFPADA_00983

192. Sulfoacetate transport via ABC system (periplasm) (SULFACabcpp)
   ATP [cytosol] + H2O [cytosol] + Sulfoacetate [periplasm] → ADP [cytosol] + H+ [cytosol] + Phosphate [cytosol] + Sulfoacetate [cytosol]
   Genes: ACHFPADA_01181 or ACHFPADA_01439 or (ACHFPADA_01181 and ACHFPADA_01183) or (ACHFPADA_01183 and ACHFPADA_01338) or (ACHFPADA_01181 and ACHFPADA_01182 and ACHFPADA_01183)

193. Taurine transport via ABC system (periplasm) (TAURabcpp), EC 3.6.3.36
   ATP [cytosol] + H2O [cytosol] + Taurine [periplasm] → ADP [cytosol] + H+ [cytosol] + Phosphate [cytosol] + Taurine [cytosol]
   Genes: ACHFPADA_01439 or (ACHFPADA_01181 and ACHFPADA_01182 and ACHFPADA_01183)

194. Thiocyanate transport via diffusion  periplasm to periplasm (TCYNTtpp)
   Thiocyanate [periplasm] ⇌ Thiocyanate [cytosol]
   Genes: none (spontaneous)

195. Thymidine transport in via proton symport (periplasm) (THMDt2pp)
   H+ [periplasm] + Thymidine [periplasm] → H+ [cytosol] + Thymidine [cytosol]

196. Trinitrotoluene transport via diffusion  periplasm to cytosol  irreversible (TNTtpp)
   2 4 6 Trinitrotoluene [periplasm] → 2 4 6 Trinitrotoluene [cytosol]

197. Toluene transport via diffusion (TOLtpp)
   Toluene [periplasm] → Toluene [cytosol]

198. Trehalose transport via PEP:Pyr PTS (periplasm) (TREptspp), EC 2.7.1.69
   Phosphoenolpyruvate [cytosol] + Trehalose [periplasm] → Pyruvate [cytosol] + Alpha,alpha'-Trehalose 6-phosphate [cytosol]
   Genes: ACHFPADA_00983

199. Tetracycline transport (TTRCYCt2pp)
   H+ [periplasm] + Tetracycline [periplasm] → H+ [cytosol] + Tetracycline [cytosol]

200. UHBZ1t LPAREN pp RPAREN (UHBZ1t_pp)
   4-Hydroxybenzoate [periplasm] + H+ [periplasm] → 4-Hydroxybenzoate [cytosol] + H+ [cytosol]
   Genes: ACHFPADA_01536

201. Vanillateproton symport transport (VANKpp)
   H+ [periplasm] + Vanillate [periplasm] → H+ [cytosol] + Vanillate [cytosol]
   Genes: ACHFPADA_01536

202. Vanillinproton symport transport (VNLNpp)
   H+ [periplasm] + Vanillin [periplasm] → H+ [cytosol] + Vanillin [cytosol]
   Genes: ACHFPADA_01536

203. Xanthosine transport via proton symport (periplasm) (XTSNt2rpp)
   H+ [periplasm] + Xanthosine [periplasm] → H+ [cytosol] + Xanthosine [cytosol]

204. D-xylose transport via ABC system (periplasm) (XYLabcpp)
   ATP [cytosol] + H2O [cytosol] + D-Xylose [periplasm] → ADP [cytosol] + H+ [cytosol] + Phosphate [cytosol] + D-Xylose [cytosol]
   Genes: ACHFPADA_00899 and ACHFPADA_00900 and ACHFPADA_00901

205. Zinc transport out via antiport (periplasm) (ZN2t4pp)
   H+ [periplasm] + Potassium [periplasm] + Zinc [cytosol] → H+ [cytosol] + Potassium [cytosol] + Zinc [periplasm]
   Genes: ACHFPADA_01010 or ACHFPADA_02744

206. Autoinducer-2 ABC transporter (AI2abcpp)
   ATP [cytosol] + H2O [cytosol] + (2R,4S)-2-methyl-2,3,3,4-tetrahydroxytetrahydrofuran [periplasm] → ADP [cytosol] + H+ [cytosol] + (2R,4S)-2-methyl-2,3,3,4-tetrahydroxytetrahydrofuran [cytosol] + Phosphate [cytosol]
   Genes: ACHFPADA_02099 and ACHFPADA_02100 and ACHFPADA_02101

207. Quorum signal AI-2 exporter (AI2tpp)
   (2R,4S)-2-methyl-2,3,3,4-tetrahydroxytetrahydrofuran [cytosol] → (2R,4S)-2-methyl-2,3,3,4-tetrahydroxytetrahydrofuran [periplasm]
   Genes: ACHFPADA_01959

208. L-arabinose transport via ABC system (periplasm) (ARBabcpp), EC 3.6.3.17
   L-Arabinose [periplasm] + ATP [cytosol] + H2O [cytosol] → ADP [cytosol] + L-Arabinose [cytosol] + H+ [cytosol] + Phosphate [cytosol]
   Genes: ACHFPADA_03120 or (ACHFPADA_03119 and ACHFPADA_03120)

209. L-arabinose transport via proton antiport (periplasm) (ARBt3ipp)
   L-Arabinose [cytosol] + H+ [periplasm] → L-Arabinose [periplasm] + H+ [cytosol]
   Genes: ACHFPADA_03247

210. Choline transport via ABC system (periplasm) (CHLabcpp)
   ATP [cytosol] + Choline [periplasm] + H2O [cytosol] → ADP [cytosol] + Choline [cytosol] + H+ [cytosol] + Phosphate [cytosol]
   Genes: ACHFPADA_01104 or ACHFPADA_02509 or ACHFPADA_03340

211. Choline transport via proton antiport (periplasm) (CHLt3pp)
   Choline [cytosol] + H+ [periplasm] → Choline [periplasm] + H+ [cytosol]
   Genes: ACHFPADA_02878

212. D-carnitine transport via ABC system (periplasm) (CRNDabcpp)
   ATP [cytosol] + D-Carnitine [periplasm] + H2O [cytosol] → ADP [cytosol] + D-Carnitine [cytosol] + H+ [cytosol] + Phosphate [cytosol]
   Genes: ACHFPADA_02506

213. L-carnitine/D-carnitine antiporter (periplasm) (CRNt8pp)
   D-Carnitine [cytosol] + L-Carnitine [periplasm] → D-Carnitine [periplasm] + L-Carnitine [cytosol]

214. D-carnitine outward transport (H+ antiport) (CRNDt2rpp)
   D-Carnitine [periplasm] + H+ [periplasm] → D-Carnitine [cytosol] + H+ [cytosol]
   Genes: ACHFPADA_00947

215. L-cysteine export via ABC system (cytoplasm to periplasm) (CYSabc2pp), EC 3.6.3.21
   ATP [cytosol] + L-Cysteine [cytosol] + H2O [cytosol] → ADP [cytosol] + L-Cysteine [periplasm] + H+ [cytosol] + Phosphate [cytosol]
   Genes: ACHFPADA_00207 or ACHFPADA_00470

216. L-cysteine uptake via ABC system (periplasm) (CYSabcpp), EC 3.6.3.21
   ATP [cytosol] + L-Cysteine [periplasm] + H2O [cytosol] → ADP [cytosol] + L-Cysteine [cytosol] + H+ [cytosol] + Phosphate [cytosol]
   Genes: ACHFPADA_01049 or ACHFPADA_02283

217. L-cysteine export via facilitated transport (CYStpp)
   L-Cysteine [cytosol] → L-Cysteine [periplasm]
   Genes: ACHFPADA_01688 or ACHFPADA_02585

218. D-arabinose transport via ABC system (periplasm) (DARBabcpp)
   D Arabinose [periplasm] + ATP [cytosol] + H2O [cytosol] → ADP [cytosol] + D Arabinose [cytosol] + H+ [cytosol] + Phosphate [cytosol]
   Genes: ACHFPADA_03120

219. D-arabinose transport via proton antiport (periplasm) (DARBt3ipp)
   D Arabinose [cytosol] + H+ [periplasm] → D Arabinose [periplasm] + H+ [cytosol]
   Genes: ACHFPADA_03247

220. Iron (II) transport via ABC system (GTP) (periplasm) (FE2Gabcpp)
   Fe2+ [periplasm] + GTP [cytosol] + H2O [cytosol] → Fe2+ [cytosol] + GDP [cytosol] + H+ [cytosol] + Phosphate [cytosol]
   Genes: ACHFPADA_01292 or ACHFPADA_02798

221. Iron(II) transport out via antiport (periplasm) (FE2t4pp)
   Fe2+ [cytosol] + H+ [periplasm] + Potassium [periplasm] → Fe2+ [periplasm] + H+ [cytosol] + Potassium [cytosol]
   Genes: ACHFPADA_02744

222. Glycine betaine transport via ABC system (periplasm) (GLYBabcpp)
   ATP [cytosol] + Glycine betaine [periplasm] + H2O [cytosol] → ADP [cytosol] + Glycine betaine [cytosol] + H+ [cytosol] + Phosphate [cytosol]
   Genes: ACHFPADA_01104 or ACHFPADA_02505 or ACHFPADA_02506 or ACHFPADA_02509 or ACHFPADA_03340

223. Glycine betaine transport via proton antiport (periplasm) (GLYBt3pp)
   Glycine betaine [cytosol] + H+ [periplasm] → Glycine betaine [periplasm] + H+ [cytosol]
   Genes: ACHFPADA_02878

224. Glycine betaine transport via proton symport (periplasm) (GLYBt2pp)
   Glycine betaine [periplasm] + H+ [periplasm] → Glycine betaine [cytosol] + H+ [cytosol]
   Genes: ACHFPADA_00947

225. Glutathione export via ABC system (cytoplasm to periplasm) (GTHRDabc2pp)
   ATP [cytosol] + Reduced glutathione [cytosol] + H2O [cytosol] → ADP [cytosol] + Reduced glutathione [periplasm] + H+ [cytosol] + Phosphate [cytosol]
   Genes: ACHFPADA_00207 or ACHFPADA_00469 or ACHFPADA_00470

226. Reduced glutathione via ABC system (periplasm) (GTHRDabcpp)
   ATP [cytosol] + Reduced glutathione [periplasm] + H2O [cytosol] → ADP [cytosol] + Reduced glutathione [cytosol] + H+ [cytosol] + Phosphate [cytosol]
   Genes: (ACHFPADA_00166 and ACHFPADA_02332 and ACHFPADA_02450 and ACHFPADA_02452) or (ACHFPADA_00364 and ACHFPADA_01837 and ACHFPADA_02450 and ACHFPADA_02452) or (ACHFPADA_01837 and ACHFPADA_02166 and ACHFPADA_02450 and ACHFPADA_02452) or (ACHFPADA_02166 and ACHFPADA_02332 and ACHFPADA_02450 and ACHFPADA_02452)

227. L-homoserineserine efflux via proton symport (HOMt2pp)
   H+ [periplasm] + L-Homoserine [cytosol] → H+ [cytosol] + L-Homoserine [periplasm]
   Genes: ACHFPADA_00418 or ACHFPADA_01620

228. L homoserine via proton symport (HOMtpp)
   H+ [periplasm] + L-Homoserine [periplasm] → H+ [cytosol] + L-Homoserine [cytosol]

229. L-isoleucine transport via ABC system (periplasm) (ILEabcpp)
   ATP [cytosol] + H2O [cytosol] + L-Isoleucine [periplasm] → ADP [cytosol] + H+ [cytosol] + L-Isoleucine [cytosol] + Phosphate [cytosol]
   Genes: ACHFPADA_01047 and ACHFPADA_02283

230. L-isoleucine transport out via proton antiport (periplasm) (ILEt3pp)
   H+ [periplasm] + L-Isoleucine [cytosol] → H+ [cytosol] + L-Isoleucine [periplasm]

231. L-leucine transport via ABC system (periplasm) (LEUabcpp)
   ATP [cytosol] + H2O [cytosol] + L-Leucine [periplasm] → ADP [cytosol] + H+ [cytosol] + L-Leucine [cytosol] + Phosphate [cytosol]
   Genes: (ACHFPADA_01047 and ACHFPADA_02283) or (ACHFPADA_03020 and ACHFPADA_03021 and ACHFPADA_03022 and ACHFPADA_03023 and ACHFPADA_03024)

232. L-leucine transport out via proton antiport (periplasm) (LEUt3pp)
   H+ [periplasm] + L-Leucine [cytosol] → H+ [cytosol] + L-Leucine [periplasm]
   Genes: ACHFPADA_02154

233. L-lysine transport via ABC system (periplasm) (LYSabcpp), EC 3.6.3.21
   ATP [cytosol] + H2O [cytosol] + L-Lysine [periplasm] → ADP [cytosol] + H+ [cytosol] + L-Lysine [cytosol] + Phosphate [cytosol]
   Genes: ACHFPADA_01047

234. L-lysine transport out via proton antiport (cytoplasm to periplasm) (LYSt3pp)
   H+ [periplasm] + L-Lysine [cytosol] → H+ [cytosol] + L-Lysine [periplasm]
   Genes: ACHFPADA_00222

235. Melibiose transport in via symport (periplasm) (MELIBt2pp)
   H+ [periplasm] + Melibiose [periplasm] → H+ [cytosol] + Melibiose [cytosol]

236. Melibiose transport in via antiport (periplasm) (MELIBt3ipp)
   H+ [periplasm] + Melibiose [cytosol] → H+ [cytosol] + Melibiose [periplasm]
   Genes: ACHFPADA_03247

237. L-methionine transport via ABC system (periplasm) (METabcpp)
   ATP [cytosol] + H2O [cytosol] + L-Methionine [periplasm] → ADP [cytosol] + H+ [cytosol] + L-Methionine [cytosol] + Phosphate [cytosol]
   Genes: ACHFPADA_00915 or ACHFPADA_01028 or (ACHFPADA_01047 and ACHFPADA_02283)

238. L-methionine tranport out via proton antiport (periplasm) (METt3pp)
   H+ [periplasm] + L-Methionine [cytosol] → H+ [cytosol] + L-Methionine [periplasm]
   Genes: ACHFPADA_02154

239. Protoheme transport via ABC system  periplasm to cytosol (PHEME2abcpp)
   ATP [cytosol] + H2O [cytosol] + Protoheme [periplasm] → ADP [cytosol] + H+ [cytosol] + Protoheme [cytosol] + Phosphate [cytosol]
   Genes: ACHFPADA_03584 and ACHFPADA_03585

240. Protoheme transport via ABC system (periplasm) (PHEMEabcpp), EC 3.6.3.41
   ATP [cytosol] + H2O [cytosol] + Protoheme [cytosol] → ADP [cytosol] + H+ [cytosol] + Protoheme [periplasm] + Phosphate [cytosol]
   Genes: ACHFPADA_02792

241. Spermidine transport via ABC system (periplasm) (SPMDabcpp), EC 3.6.3.31
   ATP [cytosol] + H2O [cytosol] + Spermidine [periplasm] → ADP [cytosol] + H+ [cytosol] + Phosphate [cytosol] + Spermidine [cytosol]
   Genes: (ACHFPADA_00344 and ACHFPADA_00345) or (ACHFPADA_00344 and ACHFPADA_00345 and ACHFPADA_00347) or (ACHFPADA_00792 and ACHFPADA_02702 and ACHFPADA_02703) or (ACHFPADA_00344 and ACHFPADA_00345 and ACHFPADA_00346 and ACHFPADA_00347) or (ACHFPADA_00792 and ACHFPADA_00793 and ACHFPADA_00794 and ACHFPADA_00795)

242. Spermidine transport out via proton antiport (periplasm) (SPMDt3pp)
   H+ [periplasm] + Spermidine [cytosol] → H+ [cytosol] + Spermidine [periplasm]
   Genes: ACHFPADA_02879

243. L-threonine transport via ABC system (periplasm) (THRabcpp)
   ATP [cytosol] + H2O [cytosol] + L-Threonine [periplasm] → ADP [cytosol] + H+ [cytosol] + Phosphate [cytosol] + L-Threonine [cytosol]

244. L-threonine efflux transport via proton antiport (periplasm) (THRt2pp)
   H+ [periplasm] + L-Threonine [cytosol] → H+ [cytosol] + L-Threonine [periplasm]
   Genes: ACHFPADA_00418

245. Uracil transport in via proton symport (periplasm) (URAt2pp)
   H+ [periplasm] + Uracil [periplasm] → H+ [cytosol] + Uracil [cytosol]
   Genes: ACHFPADA_03601

246. Uracil export via facillitated diffusion (periplasm) (URAtpp)
   Uracil [cytosol] → Uracil [periplasm]

247. L-valine transport via ABC system (periplasm) (VALabcpp)
   ATP [cytosol] + H2O [cytosol] + L-Valine [periplasm] → ADP [cytosol] + H+ [cytosol] + Phosphate [cytosol] + L-Valine [cytosol]
   Genes: ACHFPADA_01047 and ACHFPADA_02283

248. L-valine transport out via proton antiport (periplasm) (VALt3pp)
   H+ [periplasm] + L-Valine [cytosol] → H+ [cytosol] + L-Valine [periplasm]